Cardiolipin Biosynthesis CL(15:0/a-15:0/a-15:0/i-15:0) (SMP0662975)

Organism: Rattus norvegicus
Category: Metabolite Pathway / Metabolic
Propagated by homology from SMP0222461

Description
Cardiolipin (CL) is an important component of the inner mitochondrial membrane where it constitutes about 20% of the total lipid composition. It is essential for the optimal function of numerous enzymes that are involved in mitochondrial energy metabolism (Wikipedia). Cardiolipin biosynthesis occurs mainly in the mitochondria, but there also exists an alternative synthesis route for CDP-diacylglycerol that takes place in the endoplasmic reticulum. This second route may supplement this pathway. All membrane-localized enzymes are coloured dark green in the image. First, dihydroxyacetone phosphate (or glycerone phosphate) from glycolysis is used by the cytosolic enzyme glycerol-3-phosphate dehydrogenase [NAD(+)] to synthesize sn-glycerol 3-phosphate. Second, the mitochondrial outer membrane enzyme glycerol-3-phosphate acyltransferase esterifies an acyl-group to the sn-1 position of sn-glycerol 3-phosphate to form 1-acyl-sn-glycerol 3-phosphate (lysophosphatidic acid or LPA). Third, the enzyme 1-acyl-sn-glycerol-3-phosphate acyltransferase converts LPA into phosphatidic acid (PA or 1,2-diacyl-sn-glycerol 3-phosphate) by esterifying an acyl-group to the sn-2 position of the glycerol backbone. PA is then transferred to the inner mitochondrial membrane to continue cardiolipin synthesis. Fourth, magnesium-dependent phosphatidate cytidylyltransferase catalyzes the conversion of PA into CDP-diacylglycerol. Fifth, CDP-diacylglycerol--glycerol-3-phosphate 3-phosphatidyltransferase synthesizes phosphatidylglycerophosphate (PGP). Sixth, phosphatidylglycerophosphatase and protein-tyrosine phosphatase dephosphorylates PGP to form phosphatidylglycerol (PG). Last, cardiolipin synthase catalyzes the synthesis of cardiolipin by transferring a phosphatidyl group from a second CDP-diacylglycerol to PG. It requires a divalent metal cation cofactor.

References
PMID 15057822, PMID 22673903, PMID 15489334, PMID 15632090